SRR9220353.asm1 (Gibbons-Lab/2021_microbiome_course_data): Propanoate metabolism
Organism: an organism or community that the file does not name
5 reactions and 4 genes.
The model file names no subsystems; reactions are grouped by the subsystem or pathway that their identifiers have in BiGG, VMH, KEGG or MetaCyc, so a group may be only a fragment of its pathway.

1. Acetyl-CoA synthase (propionate) (ACS2), EC 6.2.1.17
   ATP + Coenzyme A + Propionate (n-C3:0) -> AMP + Propanoyl-CoA + Diphosphate  (cytosol)
   Genes: k141_126_9 or k141_146_153 or k141_23_79

2. PACPT_1
   Coenzyme A + Propionyladenylate <-> AMP + Propanoyl-CoA  (cytosol)
   Genes: k141_126_9

3. Propionyl-CoA carboxylase (PPCOAC), EC 6.4.1.3
   ATP + Bicarbonate + Propanoyl-CoA -> ADP + H+ + (S)-Methylmalonyl-CoA + Phosphate  (cytosol)
   Genes: k141_66_81

4. APAT_1
   ATP + Propionate (n-C3:0) <-> Propionyladenylate + Diphosphate  (cytosol)
   Genes: k141_126_9

5. (S)-Methylmalonate semialdehyde:NAD+ oxidoreductase (CoA-propanoylating) (MMTSAO), EC 1.2.1.27
   Coenzyme A + (S)-Methylmalonate semialdehyde + Nicotinamide adenine dinucleotide -> CO2 + Nicotinamide adenine dinucleotide - reduced + Propanoyl-CoA  (cytosol)